Propanoate metabolism in an organism or community that the file does not name
Subsystem of 2014_05_09_dde_model (marichards/methanococcus), a genome-scale metabolic model of an organism or community that the file does not name. It holds 4 reactions and 1 gene.
The model file names no subsystems; reactions are grouped by the subsystem or pathway that their identifiers have in BiGG, VMH, KEGG or MetaCyc, so a group may be only a fragment of its pathway.

1. Propinol adenylate:CoA ligase (AMP-forming), EC 6.2.1.1, 6.2.1.17
   CoA + Propionyladenylate => AMP + Propionyl-CoA  (cytosol)
   Genes: mmp0148

2. Propanoate:CoA ligase (ADP-forming), EC 6.2.1.13
   CoA + ATP + Propionate <=> Phosphate + ADP + Propionyl-CoA  (cytosol)
   Genes: mmp0148

3. Propanoate:CoA ligase (AMP-forming), EC 6.2.1.1, 6.2.1.17
   PPi + Propionyladenylate => H + ATP + Propionate  (cytosol)
   Genes: mmp0148

4. Malonyl-CoA:pyruvate carboxyltransferase, EC 2.1.3.1
   Acetyl-CoA + Oxaloacetate => Pyruvate + Malonyl-CoA  (cytosol)